beta-Alanine metabolism in an organism or community that the file does not name
Subsystem of gapfilled_cpd00099_c0 (C-CoMP-STC/GEM-mit1002), a genome-scale metabolic model of an organism or community that the file does not name. It holds 5 reactions and 4 genes.
The model file names no subsystems; reactions are grouped by the subsystem or pathway that their identifiers have in BiGG, VMH, KEGG or MetaCyc, so a group may be only a fragment of its pathway.

- NAD + CoA + 3-Oxopropanoate ⇌ NADH + CO2 + Acetyl-CoA in the cytosol. 3-Oxopropanoate:NAD+ oxidoreductase (decarboxylating, CoA-acetylating) (EC 1.2.1.18, 1.2.1.27), encoded by 3217.
- NADH + 2 H+ + beta-Alanine ⇌ H2O + NAD + 3-Aminopropanal in the cytosol. 3-aminopropanal:NAD+ oxidoreductase (EC 1.2.1.-, 1.2.1.19, 1.2.1.3), encoded by 517 or 3212.
- ATP + beta-Alanine + Pantoate → PPi + AMP + 2 H+ + PAN in the cytosol. (R)-Pantoate:beta-alanine ligase (AMP-forming) (EC 6.3.2.1), encoded by 3574.
- 2-Oxoglutarate + beta-Alanine ⇌ L-Glutamate + 3-Oxopropanoate in the cytosol. beta-alanine:2-oxoglutarate aminotransferase (EC 2.6.1.19, 2.6.1.55), no gene assigned.
- L-Alanine + 3-Oxopropanoate ⇌ Pyruvate + beta-Alanine in the cytosol. L-Alanine:3-oxopropanoate aminotransferase (EC 2.6.1.18), no gene assigned.